One subsystem of AGORA2 Lactobacillus acidophilus ATCC 4796, a genome-scale metabolic model of Lactobacillus acidophilus ATCC 4796, version 2.01: 27 reactions and 35 genes.
Reactions are grouped by the subsystem they have in other AGORA2 strains.

1. 6-phospho-beta-glucosidase, EC 3.2.1.86
   H2O + Salicin 6-phosphate -> 2-(Hydroxymethyl)phenol + D-Glucose 6-phosphate  (cytoplasm)
   Genes: 525306.3.peg.100 or 525306.3.peg.1056 or (525306.3.peg.1315 and 525306.3.peg.1316) or 525306.3.peg.1839 or 525306.3.peg.402 or 525306.3.peg.546 or (525306.3.peg.555 and 525306.3.peg.559)

2. alpha-D-Glucose 6-phosphate ketol-isomerase, EC 5.3.1.9
   D-Glucose 6-phosphate <-> beta-D-glucose 6-phosphate  (cytoplasm)
   Genes: 525306.3.peg.428

3. beta-D-Glucose 6-phosphate ketol-isomerase, EC 5.3.1.9
   beta-D-glucose 6-phosphate <-> D-Fructose 6-phosphate  (cytoplasm)
   Genes: 525306.3.peg.428

4. Phosphofructokinase, EC 2.7.1.11
   ATP + D-Fructose 6-phosphate -> ADP + D-Fructose 1,6-bisphosphate + H+  (cytoplasm)
   Genes: 525306.3.626_22.peg

5. Fructose-Bisphosphate Aldolase, EC 4.1.2.13
   D-Fructose 1,6-bisphosphate <-> Dihydroxyacetone phosphate + Glyceraldehyde 3-phosphate  (cytoplasm)
   Genes: 525306.3.122_5.peg

6. Triose-Phosphate Isomerase, EC 5.3.1.1
   Dihydroxyacetone phosphate <-> Glyceraldehyde 3-phosphate  (cytoplasm)
   Genes: 525306.3.379_45.peg

7. Glyceraldehyde-3-Phosphate Dehydrogenase, EC 1.2.1.12, 1.2.1.59
   Glyceraldehyde 3-phosphate + NAD+ + phosphate <-> 3-Phospho-D-glyceroyl phosphate + H+ + NADH  (cytoplasm)

8. D-Glyceraldehyde-3-phosphate:NADP+ oxidoreductase(phosphorylating), EC 1.2.1.13, 1.2.1.59
   Glyceraldehyde 3-phosphate + NADP+ + phosphate <-> 3-Phospho-D-glyceroyl phosphate + H+ + NADPH  (cytoplasm)
   Genes: 525306.3.1915_12.peg

9. Phosphoglycerate Kinase, EC 2.7.2.3
   3-Phospho-D-glycerate + ATP <-> 3-Phospho-D-glyceroyl phosphate + ADP  (cytoplasm)
   Genes: 525306.3.378_30.peg

10. Glucose-6-Phosphate Isomerase, EC 5.3.1.9
   D-Glucose 6-phosphate <-> D-Fructose 6-phosphate  (cytoplasm)
   Genes: 525306.3.428_27.peg

11. phosphoglucomutase, EC 5.4.2.2
   beta D-Glucose 1-phosphate <-> beta-D-glucose 6-phosphate  (cytoplasm)
   Genes: 525306.3.peg.1689

12. Phosphoglucomutase, EC 5.4.2.2, 5.4.2.5, 5.4.2.8
   D-Glucose 1-phosphate <-> D-Glucose 6-phosphate  (cytoplasm)

13. Salicin 6 phosphate glucohydrolase, EC 3.2.1.86
   H2O + Salicin 6-phosphate -> 2-(Hydroxymethyl)phenol + beta-D-glucose 6-phosphate  (cytoplasm)
   Genes: 525306.3.peg.100 or 525306.3.peg.1056 or (525306.3.peg.1315 and 525306.3.peg.1316) or 525306.3.peg.1839 or 525306.3.peg.402 or 525306.3.peg.546 or (525306.3.peg.555 and 525306.3.peg.559)

14. Arbutin 6-phosphate glucohydrolase, EC 3.2.1.86
   Arbutin 6-phosphate + H2O -> D-Glucose 6-phosphate + Hydroquinone  (cytoplasm)
   Genes: 525306.3.peg.100 or 525306.3.peg.1056 or (525306.3.peg.1315 and 525306.3.peg.1316) or 525306.3.peg.1839 or 525306.3.peg.402 or 525306.3.peg.546 or (525306.3.peg.555 and 525306.3.peg.559)

15. Arbutin 6-phosphate glucohydrolase, EC 3.2.1.86
   Arbutin 6-phosphate + H2O -> beta-D-glucose 6-phosphate + Hydroquinone  (cytoplasm)
   Genes: 525306.3.peg.100 or 525306.3.peg.1056 or (525306.3.peg.1315 and 525306.3.peg.1316) or 525306.3.peg.1839 or 525306.3.peg.402 or 525306.3.peg.546 or (525306.3.peg.555 and 525306.3.peg.559)

16. alcohol dehydrogenase (ethanol), EC 1.1.1.1, 1.1.1.71
   Ethanol + NAD+ <-> Acetaldehyde + H+ + NADH  (cytoplasm)
   Genes: 525306.3.peg.151 or 525306.3.peg.538 or 525306.3.peg.817

17. 6-phospho-beta-glucosidase, EC 3.2.1.86
   6-Phospho-beta-D-glucosyl-(1,4)-D-glucose + H2O -> D-Glucose 6-phosphate + D-glucose  (cytoplasm)
   Genes: 525306.3.peg.100 or 525306.3.peg.1056 or (525306.3.peg.1315 and 525306.3.peg.1316) or 525306.3.peg.1839 or 525306.3.peg.402 or 525306.3.peg.546 or (525306.3.peg.555 and 525306.3.peg.559)

18. aldose 1-epimerase (glucose), reversible, EC 5.1.3.3
   beta D-glucose <-> D-glucose  (cytoplasm)
   Genes: 525306.3.peg.1149

19. Hexokinase (D-Glucose:ATP), EC 2.7.1.1, 2.7.1.2
   ATP + D-glucose -> ADP + D-Glucose 6-phosphate + H+  (cytoplasm)

20. Enolase, EC 4.2.1.11
   D-Glycerate 2-phosphate <-> H2O + Phosphoenolpyruvate  (cytoplasm)
   Genes: 525306.3.565_3.peg

21. Pyruvate Kinase, EC 2.7.1.40
   ADP + H+ + Phosphoenolpyruvate -> ATP + Pyruvate  (cytoplasm)
   Genes: 525306.3.627_36.peg

22. L-Lactate Dehydrogenase, EC 1.1.1.27
   L-lactate + NAD+ <-> H+ + NADH + Pyruvate  (cytoplasm)
   Genes: 525306.3.peg.121 or 525306.3.peg.1359 or 525306.3.peg.46 or 525306.3.peg.584

23. fructose-1-phosphate kinase, EC 2.7.1.56
   ATP + D-Fructose 1-phosphate -> ADP + D-Fructose 1,6-bisphosphate + H+  (cytoplasm)
   Genes: 525306.3.peg.1770

24. glucose-1-phosphate adenylyltransferase, EC 2.7.7.27
   ATP + D-Glucose 1-phosphate + H+ -> ADP alpha-D-glucoside(2-) + Diphosphate  (cytoplasm)
   Genes: 525306.3.peg.359 and 525306.3.peg.360

25. pyruvate dehydrogenase (dihydrolipoamide dehydrogenase), EC 1.8.1.4
   dihydrolipoamide + NAD+ -> H+ + lipoamide + NADH  (cytoplasm)
   Genes: 525306.3.peg.919

26. Phosphofructokinase, EC 2.7.1.11
   ATP + D-Tagatose 6-phosphate -> ADP + H+ + D-Tagatose 1,6-biphosphate  (cytoplasm)
   Genes: 525306.3.peg.1770 or 525306.3.peg.626

27. Phosphoglycerate Mutase, EC 5.4.2.1, 5.4.2.11, 5.4.2.12
   D-Glycerate 2-phosphate <-> 3-Phospho-D-glycerate  (cytoplasm)
   Genes: 525306.3.1276_33.peg or 525306.3.1430_33.peg or 525306.3.1869_33.peg

Genes: 525306.3.peg.100, 525306.3.peg.1056, 525306.3.peg.1315, 525306.3.peg.1316, 525306.3.peg.1839, 525306.3.peg.402, 525306.3.peg.546, 525306.3.peg.555, 525306.3.peg.559, 525306.3.peg.151, 525306.3.peg.538, 525306.3.peg.817, 525306.3.565_3.peg, 525306.3.122_5.peg, 525306.3.peg.1770, 525306.3.peg.428, 525306.3.peg.1149, 525306.3.1915_12.peg, 525306.3.peg.359, 525306.3.peg.360, 525306.3.peg.121, 525306.3.peg.1359, 525306.3.peg.46, 525306.3.peg.584, 525306.3.peg.919, 525306.3.626_22.peg, 525306.3.peg.626, 525306.3.428_27.peg, 525306.3.378_30.peg, 525306.3.1276_33.peg, 525306.3.1430_33.peg, 525306.3.1869_33.peg, 525306.3.peg.1689, 525306.3.627_36.peg, 525306.3.379_45.peg

Subsystem: Glycolysis/gluconeogenesis